Biotin metabolism in Salmonella enterica subsp enterica serovar Enteritidis str 78 1757
Subsystem of AGORA2 Salmonella enterica subsp enterica serovar Enteritidis str 78 1757, a genome-scale metabolic model of Salmonella enterica subsp enterica serovar Enteritidis str 78 1757, version 2.01. It holds 17 reactions and 9 genes.

reaction | equation | compartment | EC | gene rule | PMID
AOXSr: 8-amino-7-oxononanoate synthase | L-alanine + proton + Pimeloyl-CoA <-> 8-Amino-7-oxononanoate + Carbon dioxide + Coenzyme A | cytosol | 2.3.1.47 | - | -
AMAOTr: adenosylmethionine-8-amino-7-oxononanoate transaminase | 8-Amino-7-oxononanoate + S-Adenosyl-L-methionine <-> S-Adenosyl-4-methylthio-2-oxobutanoate + 7,8-Diaminononanoate | cytosol | 2.6.1.62 | 926036.3.1748.peg | -
DBTS: dethiobiotin synthase | ATP + Carbon dioxide + 7,8-Diaminononanoate -> ADP + Dethiobiotin + 3 proton + hydrogenphosphate | cytosol | 6.3.3.3 | 926036.3.1752.peg or 926036.3.2631.peg | -
BTS4: Biotin synthase | S-Adenosyl-L-methionine + Dethiobiotin + Sulfur -> Biotin + 5-Deoxyadenosine + proton + L-methionine | cytosol | 2.8.1.6 | 926036.3.1749.peg | -
BSORx: Biotin sulfoxide reductase | d-biotin d-sulfoxide + proton + Nicotinamide adenine dinucleotide - reduced -> Biotin + Water + Nicotinamide adenine dinucleotide | cytosol | 1.-.-.- | SEEE1757_RS42455 | -
BSORy: Biotin sulfoxide reductase | d-biotin d-sulfoxide + proton + Nicotinamide adenine dinucleotide phosphate - reduced -> Biotin + Water + Nicotinamide adenine dinucleotide phosphate | cytosol | 1.-.-.- | SEEE1757_RS42455 | -
BTNCLi: biotin-carboxyl-carrier-protein:carbon-dioxide ligase (ADP-forming) | Holocarboxylase (biotin covalent bound to Lys residue of apoC) + ATP + Bicarbonate -> ADP + Carboxybiotin-carboxyl-carrier protein + proton + hydrogenphosphate | cytosol | - | SEEE1757_RS31865 and unknown gene and SEEE1757_RS43660 and SEEE1757_RS31870 | -
MALCOAMT: Malonyl-CoA methyltransferase BioC | S-Adenosyl-L-methionine + Malonyl-CoA -> S-Adenosyl-L-homocysteine + Malonyl-CoA methyl ester | cytosol | 2.1.1.197 | - | -
MALCOACD: Malonyl-CoA condensation catalyzed by FabH | proton + Malonyl-[acyl-carrier protein] + Malonyl-CoA methyl ester -> 3-ketoglutaryl-ACP methyl ester + Carbon dioxide + Coenzyme A | cytosol | - | - | -
3OAACPR1: 3-ketoacyl-ACP-reductase (FabG) | 3-ketoglutaryl-ACP methyl ester + proton + Nicotinamide adenine dinucleotide phosphate - reduced -> 3-hydroxyglutaryl-ACP methyl ester + Nicotinamide adenine dinucleotide phosphate | cytosol | - | - | -
3HACPR1: 3-hydroxyacyl-ACP-dehydratase (FabZ) | 3-hydroxyglutaryl-ACP methyl ester -> Enoylglutaryl-ACP methyl ester + Water | cytosol | - | - | -
EACPR1: Enoyl-ACP-reductase (FabI) | Enoylglutaryl-ACP methyl ester + proton + Nicotinamide adenine dinucleotide phosphate - reduced -> Glutaryl-ACP methyl ester + Nicotinamide adenine dinucleotide phosphate | cytosol | - | - | -
GACPCD: Glutaryl-ACP condensation catalyzed by FabB or FabF | Glutaryl-ACP methyl ester + proton + Malonyl-[acyl-carrier protein] -> 3-ketopimeloyl-ACP methyl ester + acyl carrier protein + Carbon dioxide | cytosol | - | - | -
3OAACPR2: 3-ketoacyl-ACP-reductase (FabG) | 3-ketopimeloyl-ACP methyl ester + proton + Nicotinamide adenine dinucleotide phosphate - reduced -> 3-hydroxypimeloyl-ACP methyl ester + Nicotinamide adenine dinucleotide phosphate | cytosol | - | - | -
3HACPR2: 3-hydroxyacyl-ACP-dehydratase (FabZ) | 3-hydroxypimeloyl-ACP methyl ester -> Enoylpimeloyl-ACP methyl ester + Water | cytosol | - | - | -
EACPR2: Enoyl-ACP-reductase (FabI) | Enoylpimeloyl-ACP methyl ester + proton + Nicotinamide adenine dinucleotide phosphate - reduced -> Nicotinamide adenine dinucleotide phosphate + Pimeloyl-ACP methyl ester | cytosol | - | - | -
PMACPME: Cleavage of ester from pimeloyl-ACP methyl ester (BioH) | Water + Pimeloyl-ACP methyl ester -> proton + methanol + Pimeloyl-ACP | cytosol | 3.1.1.85 | 926036.3.3838_4.peg | -